1262824.0 (lanl/friendlyNets): One carbon pool by folate
Organism: Clostridium sp. CAG:58
9 reactions and 8 genes.
The model file names no subsystems; reactions are grouped by the subsystem or pathway that their identifiers have in BiGG, VMH, KEGG or MetaCyc, so a group may be only a fragment of its pathway.

reaction | equation | compartment | EC | gene rule | PMID
5-methyltetrahydrofolate:NADP+ oxidoreductase | 5-Methyltetrahydrofolate + NADP ⇌ 5-10-Methylenetetrahydrofolate + NADPH + H+ | cytosol | 1.5.1.20 | CDC46784.1 | -
5,10-methylenetetrahydrofolate:NADP+ oxidoreductase | NADP + 5-10-Methylenetetrahydrofolate → NADPH + 5-10-Methenyltetrahydrofolate | cytosol | 1.5.1.5 | - | -
5-Formiminotetrahydrofolate ammonia-lyase (cyclizing) | 5-10-Methenyltetrahydrofolate + NH3 → 5-Formiminotetrahydrofolate + 2 H+ | cytosol | 4.3.1.4 | CDC46176.1 | -
rxn03005 | N-Formyl-GAR + 2 H+ + Tetrahydrofolate ⇌ GAR + H2O + 5-10-Methenyltetrahydrofolate | cytosol | 2.1.2.2 | CDC47496.1 | -
S-Aminomethyldihydrolipoylprotein:(6S)-tetrahydrofolate aminomethyltransferase (ammonia-forming) | H2O + 5-10-Methenyltetrahydrofolate ⇌ H+ + 5-Formyltetrahydrofolate | cytosol | 2.1.2.10 | CDC50527.1 | -
5-Formyltetrahydrofolate cyclo-ligase (ADP-forming) | 5-Formyltetrahydrofolate + ATP → ADP + Phosphate + 5-10-Methenyltetrahydrofolate | cytosol | 6.3.3.2 | CDC49007.1 | -
Formate:tetrahydrofolate ligase (ADP-forming) | ATP + Formate + Tetrahydrofolate → ADP + Phosphate + 10-Formyltetrahydrofolate | cytosol | 6.3.4.3 | CDC47254.1 | -
5,6,7,8-Tetrahydrofolate:NADP+ oxidoreductase | NADP + Tetrahydrofolate ⇌ NADPH + H+ + Dihydrofolate | cytosol | 1.5.1.3 | CDC48466.1 or CDC49969.1 | -
Dihydrofolate:NADP+ oxidoreductase | Dihydrofolate + NADP ⇌ Folate + NADPH + H+ | cytosol | 1.5.1.3 | CDC48466.1 or CDC49969.1 | -